UTP and CTP de novo biosynthesis in an organism or community that the file does not name
Subsystem of akk_GCF_026072915.1 (Zhangjyfree/fast-mic-manuscript), a genome-scale metabolic model of an organism or community that the file does not name. It holds 5 reactions and 2 genes.

1. ATP:UMP phosphotransferase, EC 2.7.4.22, 2.7.4.14
   H+ + ATP + UMP ⇌ ADP + UDP  (cytosol)
   Genes: NZ_AP025943_1_433

2. ATP:CMP phosphotransferase, EC 2.7.4.22, 2.7.4.14
   H+ + ATP + CMP → ADP + CDP  (cytosol)
   Genes: NZ_AP025943_1_433

3. UTP:ammonia ligase(ADP-forming), EC 6.3.4.2
   NH3 + ATP + UTP → Phosphate + 2 H+ + ADP + CTP  (cytosol)
   Genes: NZ_AP025943_1_1762

4. UTP:L-glutamine amido-ligase (ADP-forming), EC 6.3.4.2
   H2O + ATP + L-Glutamine + UTP → Phosphate + 2 H+ + ADP + L-Glutamate + CTP  (cytosol)
   Genes: NZ_AP025943_1_1762

5. ATP:dCMP phosphotransferase, EC 2.7.4.22, 2.7.4.14
   H+ + ATP + dCMP ⇌ ADP + dCDP  (cytosol)
   Genes: NZ_AP025943_1_433